Eucalyptus_grandis_SEED_model (dengxiao01/model_contorl), a genome-scale metabolic model of Eucalyptus grandis: subsystems with one or two reactions
The model file names no subsystems; reactions are grouped by the subsystem or pathway that their identifiers have in BiGG, VMH, KEGG or MetaCyc, so a group may be only a fragment of its pathway.

pyruvate fermentation to ethanol II
1. pyruvate carboxy lyase acetaldehyde forming, EC 4.1.1.1
   Pyruvate + H+ -> CO2 + Acetaldehyde  (cytosol_0)
   Genes: Eucgr.L01136.1 or Eucgr.K02968.1 or Eucgr.A00549.1 or Eucgr.L02239.1 or Eucgr.L01137.1 or Eucgr.D01319.1 or Eucgr.K02969.1 or Eucgr.A00547.1 or Eucgr.A00546.1 or Eucgr.J01896.1 or Eucgr.L02272.1 or Eucgr.D00535.1 or Eucgr.L01139.1 or Eucgr.A00548.1

Fatty Acid Degradation
1. Acetyl-CoA:acetyl-CoA C-acetyltransferase, EC 2.3.1.9
   2 Acetyl-CoA <-> CoA + Acetoacetyl-CoA  (cytosol_0)
   Genes: Eucgr.H00090.1 or Eucgr.K03601.1 or Eucgr.H00849.1 or Eucgr.L00148.1
2. Acetyl-CoA:acetyl-CoA C-acetyltransferase, EC 2.3.1.9
   2 Acetyl-CoA <-> CoA + Acetoacetyl-CoA  (peroxisome_0)
   Genes: Eucgr.H00090.1 or Eucgr.K03601.1 or Eucgr.H00849.1 or Eucgr.L00148.1

superpathway of chorismate metabolism
1. GTP 7,8-8,9-dihydrolase, EC 3.5.4.16
   H2O + GTP -> Formate + H+ + 7,8-Dihydroneopterin 3'-triphosphate  (cytosol_0)
   Genes: Eucgr.H00758.1

S-methyl-L-methionine cycle
1. S-Adenosyl-L-methionine:L-methionine S-methyltransferase, EC 2.1.1.12
   S-Adenosyl-L-methionine + L-Methionine <-> S-Adenosyl-homocysteine + S-Methyl-L-methionine  (cytosol_0)
   Genes: Eucgr.G00060.1

Glycerophospholipid metabolism
1. sn-Glycerol-3-phosphate:NAD+ 2-oxidoreductase, EC 1.1.1.8, 1.1.1.94
   NAD + Glycerol-3-phosphate <-> NADH + H+ + Glycerone-phosphate  (cytosol_0)
   Genes: Eucgr.J02265.1 or Eucgr.G03271.1 or Eucgr.G03143.1 or Eucgr.A02311.1
2. sn-Glycerol-3-phosphate:NAD+ 2-oxidoreductase, EC 1.1.1.8, 1.1.1.94
   NAD + Glycerol-3-phosphate <-> NADH + H+ + Glycerone-phosphate  (stroma_0)
   Genes: Eucgr.J02265.1 or Eucgr.G03271.1 or Eucgr.G03143.1 or Eucgr.A02311.1

Fatty acid elongation
1. Palmitoyl-CoA hydrolase, EC 3.1.2.2, 3.1.2.22
   H2O + Palmitoyl-CoA -> CoA + H+ + Palmitate  (peroxisome_0)
   Genes: Eucgr.E00141.1

Amino sugar and nucleotide sugar metabolism
1. UDP D glucuronate carboxy lyase UDP D apiose forming, EC 4.1.1.-
   H+ + UDPglucuronate -> CO2 + UDP-apiose  (cytosol_0)
   Genes: Eucgr.J00413.1 or Eucgr.B03902.1
2. UTP:1-Phospho-alpha-D-galacturonate uridylyltransferase, EC 2.7.7.-
   PPi + UDPgalacturonate <-> UTP + D-Galacturonate 1-phosphate  (cytosol_0)
   Genes: Eucgr.E04308.1 or Eucgr.F03856.1

N-glucosylnicotinate metabolism
1. UDPglucose:nicotinate N-glucosyltransferase, EC 2.4.1.196
   UDP-glucose + H+ + Niacin <-> UDP + N-Glucosylnicotinate  (cytosol_0)
   Genes: unknown gene

Synthesis and degradation of ketone bodies
1. acetyl CoA acetoacetyl CoA C acetyltransferase thioester hydrolysing carboxymethyl forming, EC 2.3.3.10, 4.1.3.5
   H2O + Acetyl-CoA + Acetoacetyl-CoA -> CoA + H+ + HMG-CoA  (cytosol_0)
   Genes: Eucgr.D01931.1

Tyrosine metabolism
1. 3 4 Dihydroxy L phenylalanine oxygen 4 5 oxidoreductase recyclizing, EC 1.13.11.-, 1.13.11.29
   O2 + L-Dopa -> H+ + 4-(L-Alanin-3-yl)-2-hydroxy-cis,cis-muconate 6-semialdehyde  (cytosol_0)
   Genes: Eucgr.I00023.1

L-lysine biosynthesis I
1. L Aspartate 4 semialdehyde hydro lyase adding pyruvate and cyclizing d0, EC 4.2.1.52
   Pyruvate + L-Aspartate4-semialdehyde -> 2 H2O + H+ + Dihydrodipicolinate  (stroma_0)
   Genes: Eucgr.E01411.1 or Eucgr.E01412.1 or Eucgr.E01410.1 or Eucgr.D02445.1

beta-Alanine metabolism
1. Pantoate beta alanine ligase AMP forming, EC 6.3.2.1
   ATP + beta-Alanine + Pantoate -> PPi + AMP + 2 H+ + PAN  (cytosol_0)
   Genes: Eucgr.H00804.1

ATP biosynthesis
1. F1 ATPase j0, EC 3.6.3.14, 7.1.2.2
   ADP [mitochondria_0] + Phosphate [mitochondria_0] + 4 H+ [mitochondria_IMMem_0] -> H2O [mitochondria_0] + ATP [mitochondria_0] + 3 H+ [mitochondria_0]
   Genes: (Eucgr.G02224.1 or Eucgr.B02878.1) or (Eucgr.E01702.1 or Eucgr.E01680.1 or Eucgr.E01697.1) or Eucgr.F04009.1 or Eucgr.B00589.1

superpathway of histidine, purine, and pyrimidine biosynthesis
1. S dihydroorotate quinone oxidoreductase m0, EC 1.3.3.1, 1.3.5.2
   S-Dihydroorotate + Ubiquinone-8 -> Orotate + Ubiquinol-8  (mitochondria_0)
   Genes: Eucgr.I02621.1

sporopollenin precursors biosynthesis
1. lauroyl CoA hydrolase x0, EC 3.1.2.2
   H2O + Lauroyl-CoA -> CoA + H+ + ddca  (peroxisome_0)
   Genes: Eucgr.E00141.1

Biosynthesis of unsaturated fatty acids
1. Stearoyl CoA hydrolase x0, EC 3.1.2.2
   H2O + strcoa -> CoA + H+ + ocdca  (peroxisome_0)
   Genes: Eucgr.E00141.1

glycerol-3-phosphate to cytochrome bo oxidase electron transfer
1. sn glycerol 3 phosphate ubiquinone 8 oxidoreductase m0, EC 1.1.5.3, 1.1.99.5
   Glycerol-3-phosphate + Ubiquinone-8 -> Glycerone-phosphate + Ubiquinol-8  (mitochondria_0)
   Genes: Eucgr.G02866.1

L-methionine salvage from L-homocysteine
1. S methylmethionine homocysteine transmethylase, EC 2.1.1.10
   Homocysteine + S-Methyl-L-methionine -> 2 L-Methionine + H+  (cytosol_0)
   Genes: Eucgr.H03427.1 or Eucgr.G02323.1

aerobic respiration I (cytochrome c)
1. fumarate reductase complex ie FRD involved in anaerobic respiration repressed in aerobic respiration m0, EC 1.3.5.1, 1.3.99.1
   Succinate + Ubiquinone-8 -> Fumarate + Ubiquinol-8  (mitochondria_0)
   Genes: Eucgr.I02452.1 or (Eucgr.J00347.1 or Eucgr.H04808.1) or Eucgr.J00592.1 or Eucgr.B00344.1

Galactose metabolism
1. ATP:D-galactose 1-phosphotransferase, EC 2.7.1.6
   ATP + alpha-D-Galactose -> ADP + H+ + D-Galactose 1-phosphate  (mitochondria_0)
   Genes: Eucgr.C03728.1 or Eucgr.C00569.1 or Eucgr.J00734.1 or Eucgr.C00983.1 or Eucgr.C00559.1
2. Galactowaldenase, EC 5.1.3.2
   UDP-galactose -> UDP-glucose  (cytosol_0)
   Genes: Eucgr.D01750.1 or Eucgr.E00872.1 or Eucgr.D01906.1

Ascorbate and aldarate metabolism
1. myo Inositol oxygen oxidoreductase, EC 1.13.99.1
   O2 + L-Inositol -> H2O + H+ + beta-D-Glucuronic acid  (cytosol_0)
   Genes: Eucgr.G02560.1 or Eucgr.C00949.1 or Eucgr.F03092.1
2. myo Inositol oxygen oxidoreductase n0, EC 1.13.99.1
   O2 + L-Inositol -> H2O + H+ + beta-D-Glucuronic acid  (nucleus_0)
   Genes: Eucgr.G02560.1 or Eucgr.C00949.1 or Eucgr.F03092.1

Fructose and mannose metabolism
1. diphosphate beta D fructose 6 phosphate 1 phosphotransferase, EC 2.7.1.90
   PPi + 6-O-phosphonato-beta-D-fructofuranose <-> Phosphate + H+ + 1,6-di-O-phosphonato-beta-D-fructofuranose  (cytosol_0)
   Genes: Eucgr.K00768.1 or Eucgr.F03611.1 or Eucgr.F01823.1 or Eucgr.E03983.1
2. diphosphate beta D fructose 6 phosphate 1 phosphotransferase d0, EC 2.7.1.90
   PPi + 6-O-phosphonato-beta-D-fructofuranose <-> Phosphate + H+ + 1,6-di-O-phosphonato-beta-D-fructofuranose  (stroma_0)
   Genes: Eucgr.K00768.1 or Eucgr.F03611.1 or Eucgr.F01823.1 or Eucgr.E03983.1

biotin biosynthesis I
1. biotin synthase, EC 2.8.1.6
   2 S-Adenosyl-L-methionine + L-Cysteine + Dethiobiotin -> L-Alanine + 2 L-Methionine + BIOT + 2 5'-Deoxyadenosine  (cytosol_0)
   Genes: Eucgr.I00651.1
2. biotin synthase m0, EC 2.8.1.6
   2 S-Adenosyl-L-methionine + L-Cysteine + Dethiobiotin -> L-Alanine + 2 L-Methionine + BIOT + 2 5'-Deoxyadenosine  (mitochondria_0)
   Genes: Eucgr.C03804.1 or (Eucgr.A00256.1 or Eucgr.A00054.1) or Eucgr.I00651.1

superpathway of cytosolic glycolysis (plants), pyruvate dehydrogenase and TCA cycle
1. 2-Oxoglutarate dehydrogenase complex, EC 1.2.1.M9, 1.2.4.2, 1.8.1.4
   NAD + CoA + 2-Oxoglutarate <-> NADH + CO2 + Succinyl-CoA  (mitochondria_0)
   Genes: Eucgr.H04086.1 or Eucgr.D01602.1 or Eucgr.G01375.1

superpathway of purine nucleotides de novo biosynthesis II
1. ADPREDUCT-RXN, EC 1.17.4.1
   ADP + 2 H+ + Red-Thioredoxin -> H2O + dADP + Ox-Thioredoxin  (cytosol_0)
   Genes: Eucgr.H04893.1 or (Eucgr.I01646.1 or Eucgr.B01150.1)
2. GDPREDUCT-RXN, EC 1.17.4.1
   GDP + 2 H+ + Red-Thioredoxin -> H2O + dGDP + Ox-Thioredoxin  (cytosol_0)
   Genes: Eucgr.H04893.1 or (Eucgr.I01646.1 or Eucgr.B01150.1)

pyrimidine deoxyribonucleotides de novo biosynthesis III
1. CDPREDUCT-RXN, EC 1.17.4.1
   2 H+ + CDP + Red-Thioredoxin -> H2O + dCDP + Ox-Thioredoxin  (cytosol_0)
   Genes: Eucgr.H04893.1 or (Eucgr.I01646.1 or Eucgr.B01150.1)
2. UDPREDUCT-RXN, EC 1.17.4.1
   UDP + 2 H+ + Red-Thioredoxin -> H2O + dUDP + Ox-Thioredoxin  (cytosol_0)
   Genes: Eucgr.H04893.1 or (Eucgr.I01646.1 or Eucgr.B01150.1)

L-methionine biosynthesis II (plants)
1. CYSPH-RXN, EC 2.5.1.-
   L-Cysteine + O-Phospho-L-homoserine <-> Phosphate + (2R)-2-azaniumyl-4-{[(2R)-2-azaniumyl-2-carboxylatoethyl]sulfanyl}butanoate  (cytosol_0)
   Genes: Eucgr.I01959.1
2. CYSPH-RXN, EC 2.5.1.-
   L-Cysteine + O-Phospho-L-homoserine <-> Phosphate + (2R)-2-azaniumyl-4-{[(2R)-2-azaniumyl-2-carboxylatoethyl]sulfanyl}butanoate  (stroma_0)
   Genes: Eucgr.I01959.1

nitrate reduction II (assimilatory)
1. ferredoxin nitrite reductase d0, EC 1.7.7.1
   8 H+ + Nitrite + 6 Reduced-ferredoxins -> 2 H2O + NH3 + 6 Oxidized-ferredoxins  (stroma_0)
   Genes: Eucgr.I01148.1

superpathway of ammonia assimilation (plants)
1. ferredoxin dependent glutamate synthase d0, EC 1.4.7.1
   2 L-Glutamate + 2 Oxidized-ferredoxins <-> 2-Oxoglutarate + L-Glutamine + 2 H+ + 2 Reduced-ferredoxins  (stroma_0)
   Genes: Eucgr.A02249.1
2. ferredoxin dependent glutamate synthase m0, EC 1.4.7.1
   2 L-Glutamate + 2 Oxidized-ferredoxins <-> 2-Oxoglutarate + L-Glutamine + 2 H+ + 2 Reduced-ferredoxins  (mitochondria_0)
   Genes: Eucgr.A02249.1

mannitol degradation II
1. mannokinase_m0, EC 2.7.1.7
   ATP + MANNOSE -> ADP + H+ + D-mannose-6-phosphate  (mitochondria_0)
   Genes: Eucgr.C03728.1 or Eucgr.C00569.1 or Eucgr.J00734.1 or Eucgr.C00983.1 or Eucgr.C00559.1

mixed acid fermentation
1. phosphate oxaloacetate carboxy lyase phosphorylating, EC 4.1.1.31
   Phosphate + Oxaloacetate <-> Phosphoenolpyruvate + H2CO3  (cytosol_0)
   Genes: Eucgr.A01915.1 or Eucgr.B03067.1 or Eucgr.F01229.1

pyridoxal 5'-phosphate biosynthesis II
1. pyridoxal 5 phosphate synthase glutamine hydrolyzing, EC 4.3.3.6
   L-Glutamine + ribose-5-phosphate + Glyceraldehyde3-phosphate -> 3 H2O + Phosphate + Pyridoxal phosphate + L-Glutamate + H+  (cytosol_0)
   Genes: Eucgr.B02489.1 or (Eucgr.B02251.1 or Eucgr.K02981.1)
2. pyridoxal 5 phosphate synthase glutamine hydrolyzing n0, EC 4.3.3.6
   L-Glutamine + ribose-5-phosphate + Glyceraldehyde3-phosphate -> 3 H2O + Phosphate + Pyridoxal phosphate + L-Glutamate + H+  (nucleus_0)
   Genes: Eucgr.B02489.1 or (Eucgr.B02251.1 or Eucgr.K02981.1)

plastoquinol-9 biosynthesis I
1. RXN-2762, EC 2.1.1.-
   S-Adenosyl-L-methionine + 2-Methyl-6-solanyl-1,4-benzoquinol -> S-Adenosyl-homocysteine + H+ + Plastoquinol-9  (stroma_0)
   Genes: Eucgr.B01475.1

UDP-beta-L-arabinose biosynthesis II (from beta-L-arabinose)
1. RXN-7401, EC 2.7.7.37
   UTP + beta-L-Arabinose 1-phosphate <-> PPi + UDP-L-ARABINOSE  (cytosol_0)
   Genes: Eucgr.E04308.1 or Eucgr.F03856.1

phylloquinol biosynthesis
1. RXN-7568, EC 2.5.1.-
   2 H+ + 1-4-Dihydroxy-2-naphthoate + Phytyl diphosphate -> CO2 + PPi + 2-[(2E,7R,11R)-3,7,11,15-tetramethylhexadec-2-en-1-yl]naphthalene-1,4-diol  (stroma_0)
   Genes: unknown gene
2. RXN-7569, EC 2.1.1.329
   S-Adenosyl-L-methionine + 2-[(2E,7R,11R)-3,7,11,15-tetramethylhexadec-2-en-1-yl]naphthalene-1,4-diol -> S-Adenosyl-homocysteine + 3 H+ + Phytonadiol  (stroma_0)
   Genes: Eucgr.H02539.1

luteolin biosynthesis
1. RXN-7652, EC 1.14.13.21
   NADPH + O2 + H+ + 4',5,7-trihydroxyflavan-4-one -> H2O + NADP + Eriodictyol  (cytosol_0)
   Genes: Eucgr.B00578.1 or Eucgr.B00582.1 or Eucgr.B00580.1

pyridine nucleotide cycling (plants)
1. RXN-8442, EC 2.4.2.-
   H+ + Niacin + D-ribulose 1-phosphate <-> Phosphate + Nicotinate D-ribonucleoside  (cytosol_0)
   Genes: Eucgr.I00907.1

cutin biosynthesis
1. RXN-9802, EC 1.1.1.-
   NADP + 16-Hydroxypalmitate <-> NADPH + H+ + 16-Oxo-palmitate  (cytosol_0)
   Genes: Eucgr.F03132.1
2. RXN-9803, EC 1.2.1.-
   H2O + NADP + 16-Oxo-palmitate <-> NADPH + 2 H+ + 1,16-hexadecanedioate  (cytosol_0)
   Genes: unknown gene

methylerythritol phosphate pathway II
1. E 4 hydroxy 3 methylbut 2 enyl diphosphate synthase d0, EC 1.17.7.1
   2 H+ + 2-C-methyl-D-erythritol2-4-cyclodiphosphate + 2 Reduced-ferredoxins -> H2O + 1-Hydroxy-2-methyl-2-butenyl 4-diphosphate + 2 Oxidized-ferredoxins  (stroma_0)
   Genes: Eucgr.B02495.1

thiazole biosynthesis III (eukaryotes)
1. RXNQT-4300
   NAD + Glycine + L-Cysteine -> 3 H2O + L-Alanine + Nicotinamide + 2-carboxylate-4-methyl-5-beta-(ethyl adenosine 5-diphosphate) thiazole  (stroma_0)
   Genes: Eucgr.F03433.1 or Eucgr.F03433.1
2. RXNQT-4301
   H2O + 2-carboxylate-4-methyl-5-beta-(ethyl adenosine 5-diphosphate) thiazole -> CO2 + AMP + H+ + 4-Methyl-5--2-phosphoethyl-thiazole  (stroma_0)
   Genes: Eucgr.F03433.1 or Eucgr.F03433.1

assimilatory sulfate reduction II
1. SULFITE-REDUCTASE-FERREDOXIN-RXN, EC 1.8.7.1
   3 H2O + H2S + 6 Oxidized-ferredoxins <-> 6 H+ + Sulfite + 6 Reduced-ferredoxins  (cytosol_0)
   Genes: Eucgr.B03691.1
2. SULFITE-REDUCTASE-FERREDOXIN-RXN, EC 1.8.7.1
   3 H2O + H2S + 6 Oxidized-ferredoxins <-> 6 H+ + Sulfite + 6 Reduced-ferredoxins  (stroma_0)
   Genes: Eucgr.B03691.1

ribose phosphorylation
1. deoxyribokinase, EC 2.7.1.15
   ATP + beta-D-Ribofuranose -> ADP + H+ + ribose-5-phosphate  (cytosol_0)
   Genes: Eucgr.F03224.1
2. deoxyribokinase_d0, EC 2.7.1.15
   ATP + beta-D-Ribofuranose -> ADP + H+ + ribose-5-phosphate  (stroma_0)
   Genes: Eucgr.F03224.1

sucrose degradation II (sucrose synthase)
1. sucrose UDP glucosyltransferase, EC 2.4.1.13
   UDP-glucose + FRUCTOSE <-> UDP + Sucrose  (cytosol_0)
   Genes: Eucgr.C03207.1 or Eucgr.H01094.1 or Eucgr.C03204.1 or Eucgr.K03505.1 or Eucgr.K02305.1 or Eucgr.C03205.1 or Eucgr.J01640.1 or Eucgr.C03199.1 or Eucgr.C00769.1 or Eucgr.C03201.1
2. sucrose UDP glucosyltransferase d0, EC 2.4.1.13
   UDP-glucose + FRUCTOSE <-> UDP + Sucrose  (stroma_0)
   Genes: Eucgr.C03207.1 or Eucgr.H01094.1 or Eucgr.C03204.1 or Eucgr.K03505.1 or Eucgr.K02305.1 or Eucgr.C03205.1 or Eucgr.J01640.1 or Eucgr.C03199.1 or Eucgr.C00769.1 or Eucgr.C03201.1

5'-deoxyadenosine degradation I
1. 5 deoxyadenosine phosphorylase
   Phosphate + H+ + 5'-Deoxyadenosine <-> Adenine + 5-Deoxyribose-1-phosphate  (cytosol_0)
   Genes: unknown gene